poly(glycerol phosphate) wall teichoic acid biosynthesis in an organism or community that the file does not name
Subsystem of C_acetobutylicum (DriesClose/Validation-PaRMMoSaHN), a genome-scale metabolic model of an organism or community that the file does not name. It holds 8 reactions and 24 genes.

- H2O + ATP → Phosphate + H+ + ADP in the cytosol. ATP phosphohydrolase (protein-secreting) (EC 7.1.2.2, 3.6.3.14), encoded by ((BCPNCO_11080 or BCPNCO_14665) and BCPNCO_14675) or BCPNCO_00620 or BCPNCO_04655 or BCPNCO_08355 or BCPNCO_08820 or BCPNCO_10250 or BCPNCO_11895 or BCPNCO_12245 or BCPNCO_12250 or BCPNCO_14115 or BCPNCO_14120 or BCPNCO_14570 or BCPNCO_16550 or BCPNCO_16770 or BCPNCO_16775 or BCPNCO_17445 or BCPNCO_17450 or BCPNCO_18495 or BCPNCO_19485.
- H2O + UDP-N-acetylglucosamine → UDP + N-Acetyl-D-mannosamine in the cytosol. UDP-N-acetyl-D-glucosamine 2-epimerase (EC 5.1.3.14), encoded by BCPNCO_14710 or BCPNCO_15645.
- UDP-N-acetylglucosamine ⇌ UDP-N-acetyl-D-mannosamine in the cytosol. UDP-N-acetyl-D-glucosamine 2-epimerase (EC 5.1.3.14), encoded by BCPNCO_14710 or BCPNCO_15645.
- H2O + UDP-N-acetyl-D-mannosamine → UDP + N-Acetyl-D-mannosamine in the cytosol. N-acetyl-D-mannosamine N-acetylmannosaminohydrolase (EC 5.1.3.14), encoded by BCPNCO_14710 or BCPNCO_15645.
- Prenol-45n teichoic acid + Peptidoglycan polymer (n-1 subunits) ⇌ H+ + Undecaprenylphosphate + glycerol teichoic acid (n=45), linked, unsubstituted in the cytosol. Teichoic acid (unsubstituted) export (EC 7.5.2.4, 3.6.3.40), encoded by BCPNCO_11895.
- UDP-N-acetylglucosamine + Undecaprenylphosphate ⇌ UMP + Undecaprenyl diphospho N-acetyl-glucosamine in the cytosol. UDP-N-acetyl-D-glucosamine:undecaprenyl-phosphate N-acetyl-D-glucosamine phosphotransferase (EC 2.7.8.33), encoded by BCPNCO_14715.
- Peptidoglycan polymer (n-1 subunits) + Prenol-45n teichoic acid-glucose substituted ⇌ H+ + Undecaprenylphosphate + glycerol teichoic acid (n=45), linked, glucose substituted in the cytosol. Teichoic acid (glucose substituted) export (EC 7.5.2.4, 3.6.3.40), encoded by BCPNCO_11895.
- Peptidoglycan polymer (n-1 subunits) + Prenol-45n teichoic acid-alanine substituted ⇌ H+ + Undecaprenylphosphate + glycerol teichoic acid (n=45), linked, D-ala substituted in the cytosol. Teichoic acid (D-alanine substituted) export (EC 7.5.2.4, 3.6.3.40), encoded by BCPNCO_11895.

Genes: BCPNCO_11080, BCPNCO_14665, BCPNCO_14675, BCPNCO_00620, BCPNCO_04655, BCPNCO_08355, BCPNCO_08820, BCPNCO_10250, BCPNCO_11895, BCPNCO_12245, BCPNCO_12250, BCPNCO_14115, BCPNCO_14120, BCPNCO_14570, BCPNCO_16550, BCPNCO_16770, BCPNCO_16775, BCPNCO_17445, BCPNCO_17450, BCPNCO_18495, BCPNCO_19485, BCPNCO_14710, BCPNCO_15645, BCPNCO_14715